# Exopolysaccharide biosynthesis - Escherichia coli DH1
KEGG pathway edh00543
Organism: Escherichia coli DH1 (Prokaryotes > Bacteria > Enterobacteria > Escherichia)
Genes are placed on KEGG's reference pathway by orthology. The organism may not use every step.
Class: Metabolism > Glycan biosynthesis and metabolism

## Genes
- EcDH1_1610: Undecaprenyl-phosphate glucose phosphotransferase [K03606; EC 2.7.8.31]
- EcDH1_1607: glycosyl transferase group 1 [K03208]
- EcDH1_1603: transferase hexapeptide repeat containing protein [K03818; EC 2.3.1.-]
- EcDH1_1602: glycosyl transferase family 2 [K13683; EC 2.4.-.-]
- EcDH1_1600: colanic acid biosynthesis glycosyl transferase WcaC [K13684; EC 2.4.-.-]
- EcDH1_1599: transferase hexapeptide repeat containing protein [K03819; EC 2.3.1.-]
- EcDH1_1598: glycosyl transferase family 2 [K25875]
- EcDH1_1613: glycosyl transferase group 1 [K16703; EC 2.4.-.-]
- EcDH1_1612: polysaccharide pyruvyl transferase [K16710]
- EcDH1_4192: undecaprenyl-phosphate alpha-N-acetylglucosaminyl 1-phosphatetransferase [K02851; EC 2.7.8.33, 2.7.8.35]
- EcDH1_4181: glycosyl transferase, WecB/TagA/CpsF family [K02852; EC 2.4.1.180]
- EcDH1_4183: 4-alpha-L-fucosyltransferase [K12582; EC 2.4.1.325]
- EcDH1_2621: glycosyl transferase family 2 [K11936; EC 2.4.1.-]
- EcDH1_2622: conserved hypothetical protein [K11937]
- EcDH1_0098: serine O-acetyltransferase [K00640; EC 2.3.1.30]
